AGORA2 Streptococcus dysgalactiae subsp dysgalactiae ATCC 27957: Transport, extracellular (part 2 of 3)
Organism: Streptococcus dysgalactiae subsp dysgalactiae ATCC 27957
472 reactions and 122 genes.

161. 2,2-Difluorodeoxyuridine export
   2,2-Difluorodeoxyuridine [cytosol] -> 2,2-Difluorodeoxyuridine [extracellular space]
   Genes: 663952.3.1102_25.peg or 663952.3.1103_24.peg or 663952.3.1104_23.peg or 663952.3.1105_22.peg

162. transport of D-Glucuronate Digoxin 16-Glucuronide
   Digoxin 16-Glucuronide [extracellular space] -> Digoxin 16-Glucuronide [cytosol]
   Genes: 663952.3.1342.peg

163. beta-glucuronidase reaction product export Digoxin
   Digoxin [cytosol] -> Digoxin [extracellular space]

164. transport of D-Glucuronate Deleobuvir Glucuronide
   Deleobuvir Glucuronide [extracellular space] -> Deleobuvir Glucuronide [cytosol]
   Genes: 663952.3.1342.peg

165. beta-glucuronidase reaction product export Deleobuvir
   Deleobuvir [cytosol] -> Deleobuvir [extracellular space]

166. beta-glucuronidase reaction product export 5-O-Desmethyl Donepezil
   5-O-Desmethyl Donepezil [cytosol] -> 5-O-Desmethyl Donepezil [extracellular space]

167. beta-glucuronidase reaction product export 6-O-Desmethyldonepezil
   6-O-Desmethyldonepezil [cytosol] -> 6-O-Desmethyldonepezil [extracellular space]

168. transport of D-Glucuronate Donepezil Metabolite M11
   Donepezil Metabolite M11 [extracellular space] -> Donepezil Metabolite M11 [cytosol]
   Genes: 663952.3.1342.peg

169. transport of D-Glucuronate Donepezil Metabolite M12
   Donepezil Metabolite M12 [extracellular space] -> Donepezil Metabolite M12 [cytosol]
   Genes: 663952.3.1342.peg

170. transport of D-Glucuronate Donepezil Metabolite M13
   Donepezil Metabolite M13 [extracellular space] -> Donepezil Metabolite M13 [cytosol]
   Genes: 663952.3.1342.peg

171. transport of D-Glucuronate Donepezil Metabolite M14
   Donepezil Metabolite M14 [extracellular space] -> Donepezil Metabolite M14 [cytosol]
   Genes: 663952.3.1342.peg

172. beta-glucuronidase reaction product export Donepezil Metabolite M9
   Donepezil Metabolite M9 [cytosol] -> Donepezil Metabolite M9 [extracellular space]

173. transport of D-Glucuronate Etravarine Dihydroxylated Glucuronide
   Etravarine Dihydroxylated Glucuronide [extracellular space] -> Etravarine Dihydroxylated Glucuronide [cytosol]
   Genes: 663952.3.1342.peg

174. beta-glucuronidase reaction product export Etravarine Dihydroxylated (M4  M5  M6)
   Etravarine Dihydroxylated (M4, M5, M6) [cytosol] -> Etravarine Dihydroxylated (M4, M5, M6) [extracellular space]

175. transport of D-Glucuronate Dihydroxyvoriconazole Glucuronide
   Dihydroxyvoriconazole Glucuronide [extracellular space] -> Dihydroxyvoriconazole Glucuronide [cytosol]
   Genes: 663952.3.1342.peg

176. beta-glucuronidase reaction product export Dihydroxyvoriconazole
   Dihydroxyvoriconazole [cytosol] -> Dihydroxyvoriconazole [extracellular space]

177. Dopamine transport out via proton symport
   Dopamine [cytosol] + H+ [cytosol] -> Dopamine [extracellular space] + H+ [extracellular space]

178. Deoxyribose transport via ABC system
   ATP [cytosol] + 2-deoxy-D-ribose [extracellular space] + H2O [cytosol] -> ADP [cytosol] + 2-deoxy-D-ribose [cytosol] + H+ [cytosol] + phosphate [cytosol]
   Genes: g.2862.peg.126 and g.2862.peg.884 and g.2862.peg.296 and g.2862.peg.670
   MetaNetX MNXR53371

179. transport of D-Glucuronate Dextrorphan O-Glucuronide
   Dextrorphan O-Glucuronide [extracellular space] -> Dextrorphan O-Glucuronide [cytosol]
   Genes: 663952.3.1342.peg

180. beta-glucuronidase reaction product export Dextrorphan
   Dextrorphan [cytosol] -> Dextrorphan [extracellular space]

181. transport of D-Glucuronate Efavirenz Glucuronide
   Efavirenz Glucuronide [extracellular space] -> Efavirenz Glucuronide [cytosol]
   Genes: 663952.3.1342.peg

182. beta-glucuronidase reaction product export Efavirenz
   Efavirenz [cytosol] -> Efavirenz [extracellular space]

183. transport of D-Glucuronate Eltrombopag Glucuronide (M2)
   Eltrombopag Glucuronide (M2) [extracellular space] -> Eltrombopag Glucuronide (M2) [cytosol]
   Genes: 663952.3.1342.peg

184. transport of D-Glucuronate Eltrombopag M3 (Glucuronide Conjugate)
   Eltrombopag M3 (Glucuronide Conjugate) [extracellular space] -> Eltrombopag M3 (Glucuronide Conjugate) [cytosol]
   Genes: 663952.3.1342.peg

185. transport of D-Glucuronate Eltrombopag M4 (Glucuronide Conjugate)
   Eltrombopag M4 (Glucuronide Conjugate) [extracellular space] -> Eltrombopag M4 (Glucuronide Conjugate) [cytosol]
   Genes: 663952.3.1342.peg

186. beta-glucuronidase reaction product export Eltrombopag
   Eltrombopag [cytosol] -> Eltrombopag [extracellular space]

187. beta-glucuronidase reaction product export estradiol
   Estradiol c [cytosol] -> Estradiol c [extracellular space]

188. Transport of estradiol-17-glucuronide
   17beta-estradiol 3-glucosiduronic acid [extracellular space] -> 17beta-estradiol 3-glucosiduronic acid [cytosol]
   Genes: 663952.3.1342.peg

189. beta-glucuronidase reaction product export estriol
   Estriol c [cytosol] -> Estriol c [extracellular space]

190. beta-glucuronidase reaction product export estrone
   Estrone cytosol [cytosol] -> Estrone cytosol [extracellular space]

191. Transport of Estrone-3-glucuronide
   estrone 3-glucosiduronic acid [extracellular space] -> estrone 3-glucosiduronic acid [cytosol]
   Genes: 663952.3.1342.peg

192. ethanol reversible transport via proton symport
   Ethanol [extracellular space] + H+ [extracellular space] <-> Ethanol [cytosol] + H+ [cytosol]

193. transport of D-Glucuronate Ezetimibe Glucuronide
   Ezetimibe Glucuronide [extracellular space] -> Ezetimibe Glucuronide [cytosol]
   Genes: 663952.3.1342.peg

194. beta-glucuronidase reaction product export Ezetimibe
   Ezetimibe [cytosol] -> Ezetimibe [extracellular space]

195. iron (II) transport via ABC system
   ATP [cytosol] + Fe2+ [extracellular space] + H2O [cytosol] -> ADP [cytosol] + Fe2+ [cytosol] + H+ [cytosol] + phosphate [cytosol]
   Genes: g.2862.peg.574 or g.2862.peg.481 or g.2862.peg.753
   MetaNetX MNXR2211

196. iron (III) transport via ABC system, EC 3.6.3.30
   ATP [cytosol] + Fe3+ [extracellular space] + H2O [cytosol] -> ADP [cytosol] + Fe3+ [cytosol] + H+ [cytosol] + phosphate [cytosol]
   MetaNetX MNXR2227

197. formate transport via diffusion
   Formate [extracellular space] <-> Formate [cytosol]

198. D-fructose transport via PEP:Pyr PTS
   D-Fructose [extracellular space] + Phosphoenolpyruvate [cytosol] -> D-Fructose 1-phosphate [cytosol] + Pyruvate [cytosol]
   Genes: (g.2862.peg.2178 or g.2862.peg.959) and (g.2862.peg.2178 or g.2862.peg.959) and unknown gene and g.2862.peg.410 and (g.2862.peg.959 or g.2862.peg.2178)
   MetaNetX MNXR82881

199. transport of D-Glucuronate fluvstatin-glucuronide
   fluvstatin-glucuronide [extracellular space] -> fluvstatin-glucuronide [cytosol]
   Genes: 663952.3.1342.peg

200. transport of D-Glucuronate des-isopropyl-dihydro-fluvastatin-tetranor-glucuronide
   des-isopropyl-dihydro-fluvastatin-tetranor-glucuronide [extracellular space] -> des-isopropyl-dihydro-fluvastatin-tetranor-glucuronide [cytosol]
   Genes: 663952.3.1342.peg

201. beta-glucuronidase reaction product export des-isopropyl-dihydro-fluvastatin-tetranor
   des-isopropyl-dihydro-fluvastatin-tetranor [cytosol] -> des-isopropyl-dihydro-fluvastatin-tetranor [extracellular space]

202. beta-glucuronidase reaction product export fluvastatin
   fluvastatin [cytosol] -> fluvastatin [extracellular space]

203. Galactitol transport via PEP:Pyr PTS
   galactitol [extracellular space] + Phosphoenolpyruvate [cytosol] -> Galactitol 1-phosphate [cytosol] + Pyruvate [cytosol]
   Genes: unknown gene and g.2862.peg.1875 and g.2862.peg.410 and unknown genes
   MetaNetX MNXR2532

204. D-glucosamine transport via PEP:Pyr PTS
   D-Glucosamine [extracellular space] + Phosphoenolpyruvate [cytosol] -> D-Glucosamine 6-phosphate [cytosol] + Pyruvate [cytosol]
   Genes: g.2862.peg.410 and unknown gene
   MetaNetX MNXR2545

205. gbbtn[c] ABC transport
   ATP [cytosol] + gamma-butyrobetaine [extracellular space] + H2O [cytosol] -> ADP [cytosol] + gamma-butyrobetaine [cytosol] + H+ [cytosol] + phosphate [cytosol]
   Genes: g.2862.peg.1071 and g.2862.peg.1469 and g.2862.peg.1469
   MetaNetX MNXR93926

206. transport of D-Glucuronate glucuronide-conjugate of 3-methoxy-acetaminophen
   glucuronide-conjugate of 3-methoxy-acetaminophen [extracellular space] -> glucuronide-conjugate of 3-methoxy-acetaminophen [cytosol]
   Genes: 663952.3.1342.peg

207. glucuronate transport in via proton symport
   D-glucuronate [extracellular space] + H+ [extracellular space] <-> D-glucuronate [cytosol] + H+ [cytosol]
   MetaNetX MNXR2684

208. D-glucose transport via ABC system, EC 3.6.3.17
   ATP [cytosol] + D-glucose [extracellular space] + H2O [cytosol] -> ADP [cytosol] + D-glucose [cytosol] + H+ [cytosol] + phosphate [cytosol]
   Genes: g.2862.peg.1642
   MetaNetX MNXR93922

209. D-glucose transport via PEP:Pyr PTS
   D-glucose [extracellular space] + Phosphoenolpyruvate [cytosol] -> D-Glucose 6-phosphate [cytosol] + Pyruvate [cytosol]
   Genes: (unknown gene and g.2862.peg.410 and unknown genes or (g.2862.peg.1676 and g.2862.peg.1676)
   MetaNetX MNXR93928

210. transport of D-Glucuronate Galantamine Glucuronide
   Galantamine Glucuronide [extracellular space] -> Galantamine Glucuronide [cytosol]
   Genes: 663952.3.1342.peg

211. beta-glucuronidase reaction product export Galantamine
   Galantamine [cytosol] -> Galantamine [extracellular space]

212. Glycyl-L-asparagine transport via ABC system
   ATP [cytosol] + Glycyl-L-asparagine [extracellular space] + H2O [cytosol] -> ADP [cytosol] + Glycyl-L-asparagine [cytosol] + H+ [cytosol] + phosphate [cytosol]
   Genes: (g.2862.peg.1199 or g.2862.peg.1163 or g.2862.peg.1059) or (g.2862.peg.1936 or g.2862.peg.1191) or (g.2862.peg.1403 or g.2862.peg.1117) or g.2862.peg.194 or (g.2862.peg.1624 or g.2862.peg.1398)
   MetaNetX MNXR66738

213. Glycyl-L-aspartate transport via ABC system
   ATP [cytosol] + Glycyl-L-aspartate [extracellular space] + H2O [cytosol] -> ADP [cytosol] + Glycyl-L-aspartate [cytosol] + H+ [cytosol] + phosphate [cytosol]
   Genes: (g.2862.peg.1059 or g.2862.peg.1163 or g.2862.peg.1199) or (g.2862.peg.1191 or g.2862.peg.1936) or (g.2862.peg.1403 or g.2862.peg.1117) or g.2862.peg.194 or (g.2862.peg.1398 or g.2862.peg.1624)
   MetaNetX MNXR66732

214. Glycine betaine transport via ABC system
   ATP [cytosol] + glycine betaine [extracellular space] + H2O [cytosol] -> ADP [cytosol] + glycine betaine [cytosol] + H+ [cytosol] + phosphate [cytosol]
   Genes: (g.2862.peg.1071 and g.2862.peg.1469 and g.2862.peg.1469) or g.2862.peg.2060 or g.2862.peg.2116 or g.2862.peg.1071
   MetaNetX MNXR2744

215. Gly-Cys ABC transporter
   ATP [cytosol] + Gly-Cys [extracellular space] + H2O [cytosol] -> ADP [cytosol] + Gly-Cys [cytosol] + H+ [cytosol] + phosphate [cytosol]
   Genes: (g.2862.peg.1059 or g.2862.peg.1199 or g.2862.peg.1163) or (g.2862.peg.1191 or g.2862.peg.1936) or (g.2862.peg.1117 or g.2862.peg.1403) or g.2862.peg.194 or (g.2862.peg.1624 or g.2862.peg.1398)
   MetaNetX MNXR29608

216. Glycerol Transport via Channel
   Glycerol [cytosol] <-> Glycerol [extracellular space]
   Genes: g.2862.peg.1180 or g.2862.peg.316
   MetaNetX MNXR100343

217. Glycyl-L-glutamine transport via ABC system
   ATP [cytosol] + Glycyl-L-glutamine [extracellular space] + H2O [cytosol] -> ADP [cytosol] + Glycyl-L-glutamine [cytosol] + H+ [cytosol] + phosphate [cytosol]
   Genes: (g.2862.peg.1059 or g.2862.peg.1163 or g.2862.peg.1199) or (g.2862.peg.1191 or g.2862.peg.1936) or (g.2862.peg.1403 or g.2862.peg.1117) or g.2862.peg.194 or (g.2862.peg.1624 or g.2862.peg.1398)
   MetaNetX MNXR66739

218. Glycyl-L-glutamate transport via ABC system
   ATP [cytosol] + Glycyl-L-glutamate [extracellular space] + H2O [cytosol] -> ADP [cytosol] + Glycyl-L-glutamate [cytosol] + H+ [cytosol] + phosphate [cytosol]
   Genes: (g.2862.peg.1059 or g.2862.peg.1163 or g.2862.peg.1199) or (g.2862.peg.1936 or g.2862.peg.1191) or (g.2862.peg.1403 or g.2862.peg.1117) or g.2862.peg.194 or (g.2862.peg.1624 or g.2862.peg.1398)
   MetaNetX MNXR66729

219. Transport of Glycylleucine by the Apical Pept1 Amino Acid Transporters
   Glycylleucine [extracellular space] + H+ [extracellular space] -> Glycylleucine [cytosol] + H+ [cytosol]
   Genes: (g.2862.peg.1059 or g.2862.peg.1199 or g.2862.peg.1163) or (g.2862.peg.1936 or g.2862.peg.1191) or (g.2862.peg.1117 or g.2862.peg.1403) or g.2862.peg.194 or (g.2862.peg.1624 or g.2862.peg.1398)
   MetaNetX MNXR100350

220. Glycyl-L-methionine transport via ABC system
   ATP [cytosol] + Glycyl-L-methionine [extracellular space] + H2O [cytosol] -> ADP [cytosol] + Glycyl-L-methionine [cytosol] + H+ [cytosol] + phosphate [cytosol]
   Genes: (g.2862.peg.1163 or g.2862.peg.1199 or g.2862.peg.1059) or (g.2862.peg.1936 or g.2862.peg.1191) or (g.2862.peg.1403 or g.2862.peg.1117) or g.2862.peg.194 or (g.2862.peg.1398 or g.2862.peg.1624)
   MetaNetX MNXR66730

221. Glycyl-L-phenylalanine transport via ABC system
   ATP [cytosol] + Glycylphenylalanine [extracellular space] + H2O [cytosol] -> ADP [cytosol] + Glycylphenylalanine [cytosol] + H+ [cytosol] + phosphate [cytosol]
   Genes: (g.2862.peg.1059 or g.2862.peg.1163 or g.2862.peg.1199) or (g.2862.peg.1936 or g.2862.peg.1191) or (g.2862.peg.1403 or g.2862.peg.1117) or g.2862.peg.194 or (g.2862.peg.1624 or g.2862.peg.1398)
   MetaNetX MNXR29610

222. Glycyl-L-proline transport via ABC system
   ATP [cytosol] + Glycylproline [extracellular space] + H2O [cytosol] -> ADP [cytosol] + Glycylproline [cytosol] + H+ [cytosol] + phosphate [cytosol]
   Genes: (g.2862.peg.1059 or g.2862.peg.1163 or g.2862.peg.1199) or (g.2862.peg.1191 or g.2862.peg.1936) or (g.2862.peg.1403 or g.2862.peg.1117) or g.2862.peg.194 or (g.2862.peg.1624 or g.2862.peg.1398)
   MetaNetX MNXR27780

223. Glycyl-L-tyrosine transport via ABC system
   ATP [cytosol] + Glycyl-L-tyrosine [extracellular space] + H2O [cytosol] -> ADP [cytosol] + Glycyl-L-tyrosine [cytosol] + H+ [cytosol] + phosphate [cytosol]
   Genes: (g.2862.peg.1059 or g.2862.peg.1163 or g.2862.peg.1199) or (g.2862.peg.1936 or g.2862.peg.1191) or (g.2862.peg.1403 or g.2862.peg.1117) or g.2862.peg.194 or (g.2862.peg.1624 or g.2862.peg.1398)
   MetaNetX MNXR29611

224. transport of D-Glucuronate Gemfibrozil 1-O-Beta-Glucuronide
   Gemfibrozil 1-O-Beta-Glucuronide [extracellular space] -> Gemfibrozil 1-O-Beta-Glucuronide [cytosol]
   Genes: 663952.3.1342.peg

225. transport of D-Glucuronate M3 Glucuronide
   M3 Glucuronide [extracellular space] -> M3 Glucuronide [cytosol]
   Genes: 663952.3.1342.peg

226. beta-glucuronidase reaction product export Gemfibrozil M3 (Benzoic Acid Metabolite)
   Gemfibrozil M3 (Benzoic Acid Metabolite) [cytosol] -> Gemfibrozil M3 (Benzoic Acid Metabolite) [extracellular space]

227. transport of D-Glucuronate M2 Glucuronide
   M2 Glucuronide [extracellular space] -> M2 Glucuronide [cytosol]
   Genes: 663952.3.1342.peg

228. beta-glucuronidase reaction product export Gemfibrozil M2 (Benzyl Alcohol Metabolite)
   Gemfibrozil M2 (Benzyl Alcohol Metabolite) [cytosol] -> Gemfibrozil M2 (Benzyl Alcohol Metabolite) [extracellular space]

229. transport of D-Glucuronate M1 Glucuronide
   M1 Glucuronide [extracellular space] -> M1 Glucuronide [cytosol]
   Genes: 663952.3.1342.peg

230. beta-glucuronidase reaction product export Gemfibrozil M1 (4-Ring Hydroxylated Metabolite)
   Gemfibrozil M1 (4-Ring Hydroxylated Metabolite) [cytosol] -> Gemfibrozil M1 (4-Ring Hydroxylated Metabolite) [extracellular space]

231. beta-glucuronidase reaction product export Gemfibrozil
   Gemfibrozil [cytosol] -> Gemfibrozil [extracellular space]

232. transport of D-Glucuronate glucuronide-thiomethyl-acetaminophen conjugate
   glucuronide-thiomethyl-acetaminophen conjugate [extracellular space] -> glucuronide-thiomethyl-acetaminophen conjugate [cytosol]
   Genes: 663952.3.1342.peg

233. guanine transport in via proton symport
   Guanine [extracellular space] + H+ [extracellular space] -> Guanine [cytosol] + H+ [cytosol]

234. H2O Transport via Diffusion
   H2O [extracellular space] <-> H2O [cytosol]
   MetaNetX MNXR98641

235. Heme transport via ABC system, EC 3.6.3.41
   ATP [cytosol] + H2O [cytosol] + Protoheme [extracellular space] -> ADP [cytosol] + H+ [cytosol] + Protoheme [cytosol] + phosphate [cytosol]
   MetaNetX MNXR76153

236. Mercury (Hg+2) ABC transporter
   ATP [cytosol] + H2O [cytosol] + Hg2+ [cytosol] -> ADP [cytosol] + H+ [cytosol] + Hg2+ [extracellular space] + phosphate [cytosol]
   Genes: g.2862.peg.776
   MetaNetX MNXR2956

237. transport of D-Glucuronate Hesperetin 3 7-Diglucuronide
   Hesperetin 3,7-Diglucuronide [extracellular space] -> Hesperetin 3,7-Diglucuronide [cytosol]
   Genes: 663952.3.1342.peg

238. transport of D-Glucuronate Hesperetin 3-O-Glucuronide 7-Sulfate
   Hesperetin 3-O-Glucuronide 7-Sulfate [extracellular space] -> Hesperetin 3-O-Glucuronide 7-Sulfate [cytosol]
   Genes: 663952.3.1342.peg

239. beta-glucuronidase reaction product export Hesperetin 3-O-Sulfate
   Hesperetin 3-O-Sulfate [cytosol] -> Hesperetin 3-O-Sulfate [extracellular space]

240. transport of D-Glucuronate Hesperetin 7-O-Glucuronide 3-Sulfate
   Hesperetin 7-O-Glucuronide 3-Sulfate [extracellular space] -> Hesperetin 7-O-Glucuronide 3-Sulfate [cytosol]
   Genes: 663952.3.1342.peg

241. beta-glucuronidase reaction product export Hesperetin 7-O-Sulfate
   Hesperetin 7-O-Sulfate [cytosol] -> Hesperetin 7-O-Sulfate [extracellular space]

242. beta-glucuronidase reaction product export Hesperetin
   Hesperetin [cytosol] -> Hesperetin [extracellular space]

243. transport of D-Glucuronate ibuprofen acyl glucuronide
   ibuprofen acyl glucuronide [extracellular space] -> ibuprofen acyl glucuronide [cytosol]
   Genes: 663952.3.1342.peg

244. beta-glucuronidase reaction product export ibuprofen-S
   ibuprofen-S [cytosol] -> ibuprofen-S [extracellular space]

245. L-isoleucine transport via ABC system
   ATP [cytosol] + H2O [cytosol] + L-isoleucine [extracellular space] -> ADP [cytosol] + H+ [cytosol] + L-isoleucine [cytosol] + phosphate [cytosol]
   Genes: 663952.3.419_22.peg or 663952.3.420_23.peg or 663952.3.421_26.peg or 663952.3.422_25.peg or 663952.3.423.peg
   MetaNetX MNXR3094

246. L-isoleucine reversible transport via proton symport
   H+ [extracellular space] + L-isoleucine [extracellular space] <-> H+ [cytosol] + L-isoleucine [cytosol]
   Genes: g.2862.peg.1879 or g.2862.peg.1922
   MetaNetX MNXR3095

247. Transport of L-Isoleucine  via Sodium Symport
   L-isoleucine [extracellular space] + Sodium [extracellular space] -> L-isoleucine [cytosol] + Sodium [cytosol]
   Genes: 663952.3.362_27.peg or 663952.3.451_27.peg
   MetaNetX MNXR100823

248. transport of D-Glucuronate Indomethacin Glucuronide
   Indomethacin Glucuronide [extracellular space] -> Indomethacin Glucuronide [cytosol]
   Genes: 663952.3.1342.peg

249. beta-glucuronidase reaction product export Indomethacin
   Indomethacin [cytosol] -> Indomethacin [extracellular space]

250. transport of D-Glucuronate Indanyl Glucuronide M1
   Indanyl Glucuronide M1 [extracellular space] -> Indanyl Glucuronide M1 [cytosol]
   Genes: 663952.3.1342.peg

251. beta-glucuronidase reaction product export Indinavir
   Indinavir [cytosol] -> Indinavir [extracellular space]

252. transport of D-Glucuronate Isosorbide 5-Mononitrate 2-Beta-D-Glucuronide
   Isosorbide 5-Mononitrate 2-Beta-D-Glucuronide [extracellular space] -> Isosorbide 5-Mononitrate 2-Beta-D-Glucuronide [cytosol]
   Genes: 663952.3.1342.peg

253. beta-glucuronidase reaction product export Isosorbide 5-Mononitrate
   Isosorbide 5-Mononitrate [cytosol] -> Isosorbide 5-Mononitrate [extracellular space]

254. transport of D-Glucuronate Ketoprofen Glucuronide
   Ketoprofen Glucuronide [extracellular space] -> Ketoprofen Glucuronide [cytosol]
   Genes: 663952.3.1342.peg

255. beta-glucuronidase reaction product export Ketoprofen (2-(3-Benzoylphenyl)Propionic Acid)
   Ketoprofen (2-(3-Benzoylphenyl)Propionic Acid) [cytosol] -> Ketoprofen (2-(3-Benzoylphenyl)Propionic Acid) [extracellular space]

256. Lactose transport via PEP:Pyr PTS, EC 2.8.3.1
   Lactose [extracellular space] + Phosphoenolpyruvate [cytosol] -> Lactose 6-phosphate [cytosol] + Pyruvate [cytosol]
   Genes: g.2862.peg.332 or g.2862.peg.181 or g.2862.peg.332
   MetaNetX MNXR3198

257. L-leucine transport via ABC system
   ATP [cytosol] + H2O [cytosol] + L-leucine [extracellular space] -> ADP [cytosol] + H+ [cytosol] + L-leucine [cytosol] + phosphate [cytosol]
   Genes: 663952.3.419_22.peg or 663952.3.420_23.peg or 663952.3.421_26.peg or 663952.3.422_25.peg or 663952.3.423.peg
   MetaNetX MNXR3222

258. L-leucine reversible transport via proton symport
   H+ [extracellular space] + L-leucine [extracellular space] <-> H+ [cytosol] + L-leucine [cytosol]
   Genes: g.2862.peg.1922 or g.2862.peg.1879
   MetaNetX MNXR3223

259. Transport of L-Leucine via Sodium Symport
   L-leucine [extracellular space] + Sodium [extracellular space] -> L-leucine [cytosol] + Sodium [cytosol]
   Genes: 663952.3.362_27.peg or 663952.3.451_27.peg
   MetaNetX MNXR101056

260. beta-glucuronidase reaction product export Losartan-E3174/ losartan-M6
   Losartan-E3174/ losartan-M6 [cytosol] -> Losartan-E3174/ losartan-M6 [extracellular space]

261. transport of D-Glucuronate Losartan-N1-glucuronide
   Losartan-N1-glucuronide [extracellular space] -> Losartan-N1-glucuronide [cytosol]
   Genes: 663952.3.1342.peg

262. transport of D-Glucuronate Losartan-M4 (glucuronide derivative)
   Losartan-M4 (glucuronide derivative) [extracellular space] -> Losartan-M4 (glucuronide derivative) [cytosol]
   Genes: 663952.3.1342.peg

263. transport of D-Glucuronate Losartan-N2-glucuronide / Losartan-M7
   Losartan-N2-glucuronide / Losartan-M7 [extracellular space] -> Losartan-N2-glucuronide / Losartan-M7 [cytosol]
   Genes: 663952.3.1342.peg

264. beta-glucuronidase reaction product export Losartan
   Losartan [cytosol] -> Losartan [extracellular space]

265. L-lysine reversible transport via proton symport
   H+ [extracellular space] + L-lysine [extracellular space] <-> H+ [cytosol] + L-lysine [cytosol]
   Genes: 663952.3.320_28.peg or 663952.3.321_27.peg
   MetaNetX MNXR3355

266. L-Lactate Reversible Transport via Proton Symport
   H+ [extracellular space] + L-lactate [extracellular space] <-> H+ [cytosol] + L-lactate [cytosol]
   Genes: g.2862.peg.1500
   MetaNetX MNXR101277

267. maltohexaose transport via ABC system
   ATP [cytosol] + H2O [cytosol] + Maltohexaose [extracellular space] -> ADP [cytosol] + H+ [cytosol] + Maltohexaose [cytosol] + phosphate [cytosol]
   Genes: (g.2862.peg.594 or g.2862.peg.568) or (g.2862.peg.497 or g.2862.peg.963) or (g.2862.peg.530 or g.2862.peg.154)
   MetaNetX MNXR55687

268. Maltotriose transport via ABC system, EC 3.6.3
   ATP [cytosol] + H2O [cytosol] + maltotriose [extracellular space] -> ADP [cytosol] + H+ [cytosol] + maltotriose [cytosol] + phosphate [cytosol]
   Genes: unknown gene and (g.2862.peg.963 or g.2862.peg.497) and (g.2862.peg.530 or g.2862.peg.154) and (g.2862.peg.594 or g.2862.peg.568)
   MetaNetX MNXR55689

269. maltose transport via ABC system, EC 3.6.3.19
   ATP [cytosol] + H2O [cytosol] + Maltose [extracellular space] -> ADP [cytosol] + H+ [cytosol] + Maltose [cytosol] + phosphate [cytosol]
   Genes: g.2862.peg.1642 or ((g.2862.peg.594 or g.2862.peg.568) and (g.2862.peg.497 or g.2862.peg.963) and (g.2862.peg.154 or g.2862.peg.530))
   MetaNetX MNXR3403

270. maltose transport via PEP:Pyr PTS
   Maltose [extracellular space] + Phosphoenolpyruvate [cytosol] -> Maltose 6-phosphate [cytosol] + Pyruvate [cytosol]
   Genes: g.2862.peg.1676 and g.2862.peg.410 and unknown gene and g.2862.peg.1676
   MetaNetX MNXR3404

271. D-mannose transport via PEP:Pyr PTS
   D-Mannose [extracellular space] + Phosphoenolpyruvate [cytosol] -> D-Mannose 6-phosphate [cytosol] + Pyruvate [cytosol]
   Genes: (g.2862.peg.914 or g.2862.peg.935) or (g.2862.peg.410 and g.2862.peg.717 and unknown gene and g.2862.peg.717 and (g.2862.peg.108 or g.2862.peg.162))
   MetaNetX MNXR3429

272. transport of D-Glucuronate Midazolam-glucuronide
   Midazolam-Glucuronide [extracellular space] -> Midazolam-Glucuronide [cytosol]
   Genes: 663952.3.1342.peg

273. transport of D-Glucuronate Midazolam Glucuronide
   Midazolam Glucuronide [extracellular space] -> Midazolam Glucuronide [cytosol]
   Genes: 663952.3.1342.peg

274. beta-glucuronidase reaction product export Midazolam
   Midazolam [cytosol] -> Midazolam [extracellular space]

275. Melibiose transport in via symport, reversible
   H+ [extracellular space] + Melibiose [extracellular space] <-> H+ [cytosol] + Melibiose [cytosol]
   Genes: g.2862.peg.5
   MetaNetX MNXR3479

276. L-methionyl-L-alanine transport via ABC system
   ATP [cytosol] + H2O [cytosol] + L-methionyl-L-alanine [extracellular space] -> ADP [cytosol] + H+ [cytosol] + L-methionyl-L-alanine [cytosol] + phosphate [cytosol]
   Genes: (g.2862.peg.1163 or g.2862.peg.1199 or g.2862.peg.1059) or (g.2862.peg.1191 or g.2862.peg.1936) or (g.2862.peg.1117 or g.2862.peg.1403) or g.2862.peg.194 or (g.2862.peg.1624 or g.2862.peg.1398)
   MetaNetX MNXR79907

277. D-methionine transport via ABC system
   ATP [cytosol] + H2O [cytosol] + D-Methionine [extracellular space] -> ADP [cytosol] + H+ [cytosol] + D-Methionine [cytosol] + phosphate [cytosol]
   Genes: unknown gene and (g.2862.peg.1988 or g.2862.peg.67 or g.2862.peg.1132) and (g.2862.peg.854 or g.2862.peg.1898)
   MetaNetX MNXR3489

278. L-methionine S-oxide transport via ABC system
   ATP [cytosol] + H2O [cytosol] + L-Methionine Sulfoxide [extracellular space] -> ADP [cytosol] + H+ [cytosol] + L-Methionine Sulfoxide [cytosol] + phosphate [cytosol]
   Genes: (g.2862.peg.854 or g.2862.peg.1898) and unknown gene and (g.2862.peg.1988 or g.2862.peg.67 or g.2862.peg.1132)
   MetaNetX MNXR3496

279. L-methionine R-oxide transport via ABC system
   ATP [cytosol] + H2O [cytosol] + L-methionine-R-sulfoxide [extracellular space] -> ADP [cytosol] + H+ [cytosol] + L-methionine-R-sulfoxide [cytosol] + phosphate [cytosol]
   Genes: (g.2862.peg.1132 or g.2862.peg.67 or g.2862.peg.1988) and unknown gene and (g.2862.peg.854 or g.2862.peg.1898)
   MetaNetX MNXR27805

280. L-methionine transport via ABC system
   ATP [cytosol] + H2O [cytosol] + L-methionine [extracellular space] -> ADP [cytosol] + H+ [cytosol] + L-methionine [cytosol] + phosphate [cytosol]
   Genes: 663952.3.1395_25.peg or 663952.3.1396_24.peg or 663952.3.1398_23.peg or 663952.3.357_25.peg or 663952.3.358_25.peg or 663952.3.360_23.peg or 663952.3.361_24.peg
   MetaNetX MNXR3503

281. transport of D-Glucuronate Misonidazole Glucuronide
   Misonidazole Glucuronide [extracellular space] -> Misonidazole Glucuronide [cytosol]
   Genes: 663952.3.1342.peg

282. beta-glucuronidase reaction product export Misonidazole
   Misonidazole [cytosol] -> Misonidazole [extracellular space]

283. Menaquinone Secretion/ Uptake (Menaquinone 8)
   Menaquinone 8 [cytosol] <-> Menaquinone 8 [extracellular space]

284. mannitol transport via PEP:Pyr PTS
   D-Mannitol [extracellular space] + Phosphoenolpyruvate [cytosol] -> D-Mannitol 1-phosphate [cytosol] + Pyruvate [cytosol]
   Genes: g.2862.peg.410 and unknown genes
   MetaNetX MNXR38088

285. manganese transport via ABC system, EC 3.6.3.35
   ATP [cytosol] + H2O [cytosol] + Mn2+ [extracellular space] -> ADP [cytosol] + H+ [cytosol] + Mn2+ [cytosol] + phosphate [cytosol]
   Genes: g.2862.peg.1822 and unknown gene and g.2862.peg.1604 and g.2862.peg.1955
   MetaNetX MNXR19986

286. transport of D-Glucuronate Morphine 3-Glucuronide
   Morphine 3-Glucuronide [extracellular space] -> Morphine 3-Glucuronide [cytosol]
   Genes: 663952.3.1342.peg

287. transport of D-Glucuronate Morphine 6-Glucuronide
   Morphine 6-Glucuronide [extracellular space] -> Morphine 6-Glucuronide [cytosol]
   Genes: 663952.3.1342.peg

288. beta-glucuronidase reaction product export Morphine
   Morphine [cytosol] -> Morphine [extracellular space]

289. transport of D-Glucuronate Metronidazole Beta-D-Glucuronide
   Metronidazole Beta-D-Glucuronide [extracellular space] -> Metronidazole Beta-D-Glucuronide [cytosol]
   Genes: 663952.3.1342.peg

290. beta-glucuronidase reaction product export Metronidazole
   Metronidazole [cytosol] -> Metronidazole [extracellular space]

291. Nicotinic acid transport in via ABC transporter
   ATP [cytosol] + H2O [cytosol] + Nicotinate [extracellular space] -> ADP [cytosol] + H+ [cytosol] + Nicotinate [cytosol] + phosphate [cytosol]
   Genes: 663952.3.1408.peg

292. Sodium Proton Antiporter (H:Na Is 1:1)
   H+ [extracellular space] + Sodium [cytosol] <-> H+ [cytosol] + Sodium [extracellular space]
   Genes: (g.2862.peg.2214 or g.2862.peg.1940) or (unknown gene and (g.2862.peg.2214 or g.2862.peg.1940))
   MetaNetX MNXR101803

293. Transport of Ammonium ion, EC 3.2.1.18
   Ammonium [extracellular space] <-> Ammonium [cytosol]
   MetaNetX MNXR82602

294. transport of D-Glucuronate Nisoldipine (M5) Glucuronide
   Nisoldipine (M5) Glucuronide [extracellular space] -> Nisoldipine (M5) Glucuronide [cytosol]
   Genes: 663952.3.1342.peg

295. beta-glucuronidase reaction product export Nisoldipine (M5)
   Nisoldipine (M5) [cytosol] -> Nisoldipine (M5) [extracellular space]

296. transport of D-Glucuronate Norverapamil Glucuronide
   Norverapamil Glucuronide [extracellular space] -> Norverapamil Glucuronide [cytosol]
   Genes: 663952.3.1342.peg

297. beta-glucuronidase reaction product export Norverapamil
   Norverapamil [cytosol] -> Norverapamil [extracellular space]

298. transport of D-Glucuronate N-Hydroxylated Phenacetin Glucuronide
   N-Hydroxylated Phenacetin Glucuronide [extracellular space] -> N-Hydroxylated Phenacetin Glucuronide [cytosol]
   Genes: 663952.3.1342.peg

299. beta-glucuronidase reaction product export N-Hydroxylated Phenacetin
   N-Hydroxylated Phenacetin [cytosol] -> N-Hydroxylated Phenacetin [extracellular space]

300. O2 Transport (Diffusion)
   O2 [extracellular space] <-> O2 [cytosol]
   MetaNetX MNXR102090

301. Octadecanoate transport via proton symport
   H+ [extracellular space] + octadecanoate (n-C18:0) [extracellular space] -> H+ [cytosol] + octadecanoate (n-C18:0) [cytosol]
   MetaNetX MNXR3943

302. transport of D-Glucuronate O-Desmethylepigalantamine Glucuronide
   O-Desmethylepigalantamine Glucuronide [extracellular space] -> O-Desmethylepigalantamine Glucuronide [cytosol]
   Genes: 663952.3.1342.peg

303. beta-glucuronidase reaction product export O-Desmethylepigalantamine
   O-Desmethylepigalantamine [cytosol] -> O-Desmethylepigalantamine [extracellular space]

304. transport of D-Glucuronate O-Desmethylgalantamine Glucuronide
   O-Desmethylgalantamine Glucuronide [extracellular space] -> O-Desmethylgalantamine Glucuronide [cytosol]
   Genes: 663952.3.1342.peg

305. beta-glucuronidase reaction product export O-Desmethylgalantamine
   O-Desmethylgalantamine [cytosol] -> O-Desmethylgalantamine [extracellular space]

306. transport of D-Glucuronate Etravarine Monohydroxylated Glucuronide (M7)
   Etravarine Monohydroxylated Glucuronide (M7) [extracellular space] -> Etravarine Monohydroxylated Glucuronide (M7) [cytosol]
   Genes: 663952.3.1342.peg